Proline Metabolism (SMP0644167)

Organism: Providencia rettgeri DSM 1131
Category: Metabolite Pathway / Metabolic
Propagated by homology from SMP0000815

Summary
The creation of L-proline in E. coli starts with L-glutamic acid being phosphorylated through an ATP driven glutamate 5-kinase resulting in a L-glutamic acid 5-phosphate. This compound is then reduced through an NADPH driven gamma glutamyl phosphate reductase resulting in the release of a phosphate, an NADP and a L-glutamic gamma-semialdehyde. L-glutamic gamma-semialdehyde is dehydrated spontaneously, resulting in a release of water,hydrogen ion and 1-Pyrroline-5-carboxylic acid. The latter compound is reduced by an NADPH driven pyrroline-5-carboxylate reductase which is then reduced to L-proline. L-proline works as a repressor of the pyrroline-5-carboxylate reductase enzyme and glutamate 5-kinase. Three genetic loci, proA, proB and proC control the biosynthesis of L-proline in E. coli.The pathway begins with a reaction that is catalyzed by γ-glutamyl kinase, which is encoded by proB. Next, NADPH-dependent reduction of γ-glutamyl phosphate to glutamate-5-semialdehyde, occurs through catalyzation by glutamate-5-semialdehyde dehydrogenase, encoded by proA. Following this, both enzymes join together in a multimeric bi-functional enzyme complex called γ-glutamyl kinase-GP-reductase multienzyme complex. This formation is thought to protect the highly labile glutamyl phosphate from the antagonistic nucleophilic and aqueous environment found in the cell. Finally, NADPH-dependent pyrroline-5-carboxylate reductase encoded by proC catalyzes the reduction of pyrroline 5-carboxylate into L-proline. Proline is metabolized in E. coli by returning to the form of L-glutamate, which is then degraded to α-ketoglutarate,which serves as an intermediary of the TCA cycle. Interestingly enough, L-glutamate, the obligate intermediate of the proline degradation pathway, is not able to serve as an outright source of carbon and energy for E. coli, because the rate at which glutamate transport supplies exogenous glutamate is not adequate. The process by which proline is turned into L-glutamate starts with L-proline interacting with ubiquinone through a bifunctional protein putA resulting in an ubiquinol, a hydrogen ion and a 1-pyrroline-5-carboxylic acid. The latter compound is then hydrated spontaneously resulting in a L-glutamic gamma-semialdehyde. This compound is then processed by interacting with water through an NAD driven bifunctional protein putA resulting in a hydrogen ion, NADH and L-glutamic acid.